GCF_001423465 (apachecolab/GEM-Generation-Pipeline): Redox Metabolism
Organism: an organism or community that the file does not name
3 reactions and 3 genes.
The model file names no subsystems; reactions are grouped by the subsystem or pathway that their identifiers have in BiGG, VMH, KEGG or MetaCyc, so a group may be only a fragment of its pathway.

- Formaldehyde + H2O + NAD+ -> Formate + 2 H+ + NADH in the cytosol. Aldehyde dehydrogenase  formaldehyde  NAD (EC 1.2.1.46), encoded by WP_043191307.1 or WP_056842239.1. Rhea 16425, 16426; KEGG R00604; MetaNetX MNXR95732.
- Carboxymycobactin T (R=8 carbon, final carbon is carboxyl group) [cytosol] + Iron (Fe3+) [extracellular space] -> Iron(III) chelated carboxymycobactin T (R=8 carbon, final carbon is carboxyl group) [cytosol]. CMCBTFL, encoded by WP_056844414.1. MetaNetX MNXR96798.
- Iron(III) chelated carboxymycobactin T (R=8 carbon, final carbon is carboxyl group) -> Carboxymycobactin T (R=8 carbon, final carbon is carboxyl group) + Iron (Fe3+) + H+ in the cytosol. CMCBTFU, encoded by WP_056844414.1. MetaNetX MNXR96799.